Purine catabolism in Faecalibacterium cf ERR1022328
Subsystem of AGORA2 Faecalibacterium cf ERR1022328, a genome-scale metabolic model of Faecalibacterium cf ERR1022328, version 2.01. It holds 9 reactions and 9 genes.

- 5-amino-1-(5-phospho-D-ribosyl)imidazole-4-carboxylate + proton => 5-amino-1-(5-phospho-D-ribosyl)imidazole + Carbon dioxide in the cytosol. 5aizc decarboxylase (EC 4.1.1.21), encoded by (unknown gene and ERR1022328.contigs.RAST.CDS.1071) or ERR1022328.contigs.RAST.CDS.1071.
- Water + IMP => Inosine + hydrogenphosphate in the cytosol. 5-Nucleotidase (IMP) (EC 3.1.3.5, 3.1.3.99), encoded by ERR1022328.contigs.RAST.CDS.2376 or ERR1022328.contigs.RAST.CDS.1310.
- Inosine + hydrogenphosphate <=> Hypoxanthine + alpha-D-Ribose 1-phosphate in the cytosol. Purine-Nucleoside Phosphorylase (Inosine) (EC 2.4.2.1, 2.4.2.15), encoded by ERR1022328.contigs.RAST.CDS.2680 or ERR1022328.contigs.RAST.CDS.159 or ERR1022328.contigs.RAST.CDS.151.
- Deoxyinosine + hydrogenphosphate <=> 2-Deoxy-D-ribose 1-phosphate + Hypoxanthine in the cytosol. Purine-Nucleoside Phosphorylase (Deoxyinosine) (EC 2.4.2.1, 2.4.2.4), encoded by ERR1022328.contigs.RAST.CDS.151 or ERR1022328.contigs.RAST.CDS.159 or ERR1022328.contigs.RAST.CDS.2680.
- 2-deoxyadenosine + hydrogenphosphate <=> 2-Deoxy-D-ribose 1-phosphate + Adenine in the cytosol. Purine-Nucleoside Phosphorylase (Deoxyadenosine) (EC 2.4.2.1), encoded by ERR1022328.contigs.RAST.CDS.2680 or ERR1022328.contigs.RAST.CDS.151 or ERR1022328.contigs.RAST.CDS.159.
- Deoxyguanosine + hydrogenphosphate <=> 2-Deoxy-D-ribose 1-phosphate + Guanine in the cytosol. Purine-Nucleoside Phosphorylase (Deoxyguanosine) (EC 2.4.2.1, 2.4.2.4), encoded by ERR1022328.contigs.RAST.CDS.2680 or ERR1022328.contigs.RAST.CDS.159 or ERR1022328.contigs.RAST.CDS.151.
- Guanosine + hydrogenphosphate <=> Guanine + alpha-D-Ribose 1-phosphate in the cytosol. Purine-Nucleoside Phosphorylase (Guanosine) (EC 2.4.2.1, 2.4.2.15), encoded by ERR1022328.contigs.RAST.CDS.2680 or ERR1022328.contigs.RAST.CDS.159 or ERR1022328.contigs.RAST.CDS.151.
- Diphosphate + Xanthosine 5-phosphate <=> 5-Phospho-alpha-D-ribose 1-diphosphate + Xanthine in the cytosol. Xanthine phosphoribosyltransferase, reversible (EC 2.4.2.22, 2.4.2.8), encoded by ERR1022328.contigs.RAST.CDS.2698 or ERR1022328.contigs.RAST.CDS.1524.
- Water + Nicotinamide adenine dinucleotide + Xanthine => proton + Nicotinamide adenine dinucleotide - reduced + Urate in the cytosol. Xanthine:NAD+ Oxidoreductase (EC 1.17.1.4), encoded by unknown genes and ERR1022328.contigs.RAST.CDS.2365.

Genes: ERR1022328.contigs.RAST.CDS.1071, ERR1022328.contigs.RAST.CDS.2376, ERR1022328.contigs.RAST.CDS.1310, ERR1022328.contigs.RAST.CDS.2680, ERR1022328.contigs.RAST.CDS.151, ERR1022328.contigs.RAST.CDS.159, ERR1022328.contigs.RAST.CDS.2698, ERR1022328.contigs.RAST.CDS.1524, ERR1022328.contigs.RAST.CDS.2365